AGORA2 Shigella flexneri K 218: Vitamin B12 metabolism
Organism: Shigella flexneri K 218
16 reactions and 11 genes.

1. adenosylcobinamide-phosphate synthase (ADCPS1), EC 6.3.1.10
   adenosyl-cobyric acid + 1-Aminopropan-2-ol + ATP -> Adenosyl cobinamide + ADP + H+ + phosphate  (cytosol)
   Genes: 766146.3.1864.peg or 766146.3.2988_35.peg

2. Adenosyl cobinamide kinase (ADOCBIK), EC 2.7.1.156
   Adenosyl cobinamide + ATP -> Adenosyl cobinamide phosphate + ADP + H+  (cytosol)
   Genes: SFK218_RS14835

3. Adenosyl cobinamide phosphate guanyltransferase (ACBIPGT), EC 2.7.1.156
   Adenosyl cobinamide phosphate + GTP + H+ -> Adenosine-GDP-cobinamide + Diphosphate  (cytosol)
   Genes: 766146.3.2988_35.peg

4. Adenosylcobalamin 5-phosphate synthase (ADOCBLS), EC 3.1.3.73
   Adenosine-GDP-cobinamide + N1-(alpha-D-ribosyl)-5,6-dimethylbenzimidazole -> Adenosylcobalamin + GMP + H+  (cytosol)
   Genes: 766146.3.2987_37.peg

5. cob(I)alamin adenosyltransferase (CBLAT), EC 2.5.1.17
   ATP + Cob(I)alamin + H+ <-> Adenosylcobalamin + triphosphate(5-)  (cytosol)

6. Cobinamide adenyltransferase (CBIAT), EC 2.5.1.17
   ATP + Cobinamide + H+ <-> Adenosyl cobinamide + triphosphate(5-)  (cytosol)
   Genes: SFK218_RS10075

7. Adenosyl cobinamide kinase (GTP) (ADOCBIK2), EC 2.7.1.156
   Adenosyl cobinamide + GTP -> Adenosyl cobinamide phosphate + GDP + H+  (cytosol)
   Genes: SFK218_RS14835

8. adenosylcobinamide-phosphate synthase (ADCPS2), EC 6.3.1.10
   adenosyl-cobyric acid + D-1-Aminopropan-2-ol O-phosphate + ATP -> Adenosyl cobinamide phosphate + ADP + H+ + phosphate  (cytosol)
   Genes: 766146.3.1864.peg or 766146.3.2988_35.peg

9. Oxygen Independent coproporphyrinogen-III oxidase (CPPPGO2), EC 1.3.99.22
   2 S-Adenosyl-L-methionine + Coproporphyrinogen III -> 2 CO2 + 2 5-Deoxyadenosine + 2 L-methionine + Protoporphyrinogen IX  (cytosol)
   Genes: SFK218_RS23140

10. protoporphyrinogen oxidase (anaerobic) (PPPGO3), EC 1.3.3.4
   3 Fumarate + Protoporphyrinogen IX -> Protoporphyrin + 3 Succinate  (cytosol)
   Genes: SFK218_RS23335

11. cob(I)yrinic acid a,c-diamide adenosyltransferase (CYRDAAT), EC 2.5.1.17
   ATP + Cob(I)yrinate a,c diamide + H+ -> Adenosyl cobyrinate diamide + triphosphate(5-)  (cytosol)
   Genes: 766146.3.2045_31.peg

12. alpha-ribazole 5-phosphate phosphatase (RZ5PP), EC 3.1.3.-
   N1-(5-Phospho-alpha-D-ribosyl)-5,6-dimethylbenzimidazole + H2O -> phosphate + N1-(alpha-D-ribosyl)-5,6-dimethylbenzimidazole  (cytosol)
   Genes: SFK218_RS05120

13. S adenosyl L methionine uroporphyrinogen III C methyltransferase (UPP3MT3)
   S-Adenosyl-L-methionine + Uroporphyrinogen III <-> S-Adenosyl-L-homocysteine + H+ + Precorrin 1  (cytosol)
   Genes: SFK218_RS26565

14. S adenosyl L methionine precorrin 1 C methyltransferase (P1CM)
   S-Adenosyl-L-methionine + Precorrin 1 <-> S-Adenosyl-L-homocysteine + dihydrosirohydrochlorin  (cytosol)
   Genes: SFK218_RS26565

15. sirohydrochlorin dehydrogenase (NAD) (SHCHD2), EC 1.3.1.76, 2.1.1.107
   dihydrosirohydrochlorin + NAD+ -> H+ + NADH + sirohydrochlorin  (cytosol)
   Genes: 766146.3.5350_1.peg or 766146.3.5350_1.peg

16. sirohydrochlorin ferrochelatase (SHCHF), EC 2.1.1.107, 1.3.1.76, 4.99.1.4
   Fe2+ + sirohydrochlorin -> 3 H+ + Siroheme  (cytosol)
   Genes: SFK218_RS26565

Genes: 766146.3.2988_35.peg, 766146.3.1864.peg, SFK218_RS14835, 766146.3.2987_37.peg, SFK218_RS10075, SFK218_RS23140, 766146.3.2045_31.peg, SFK218_RS26565, SFK218_RS23335, SFK218_RS05120, 766146.3.5350_1.peg